Eggerthella_lenta_DSM11767 (turnbaughlab/2022_Elenta_metabolicReconstructions): Folate metabolism
Organism: Eggerthella lenta
21 reactions and 22 genes.

reaction | equation | compartment | EC | gene rule | PMID
5-Formyltetrahydrofolate:L-glutamate N-formiminotransferase | 5-formyltetrahydrofolate(2-) + L-glutamate <-> H+ + N-Formyl-L-glutamate + 5,6,7,8-Tetrahydrofolate | cytosol | - | Eggerthella_lenta_DSM11767.CDS.1370 or Eggerthella_lenta_DSM11767.CDS.1370_CDS | -
TetrahydrofolateL-glutamate gamma-ligase (ADP-forming) | ATP + L-glutamate + 5,6,7,8-Tetrahydrofolate -> ADP + H+ + phosphate + Tetrahydrofolyl-[Glu](2) | cytosol | 6.3.2.17 | (Eggerthella_lenta_DSM11767.CDS.1854 or Eggerthella_lenta_DSM11767.CDS.1854_CDS) and (Eggerthella_lenta_DSM11767.CDS.1854 or Eggerthella_lenta_DSM11767.CDS.1854_CDS) | -
Formate-Tetrahydrofolate Ligase | ATP + Formate + 5,6,7,8-Tetrahydrofolate -> 10-Formyltetrahydrofolate + ADP + phosphate | cytosol | - | Eggerthella_lenta_DSM11767.CDS.1775 or Eggerthella_lenta_DSM11767.CDS.1775_CDS | -
Folylpolyglutamate Synthetase (10Fthf) | 10-Formyltetrahydrofolate + ATP + 4 L-glutamate -> 10-formyltetrahydrofolate-[Glu](5) + ADP + 3 H2O + H+ + phosphate | cytosol | - | (Eggerthella_lenta_DSM11767.CDS.1854_CDS or Eggerthella_lenta_DSM11767.CDS.1854) and (Eggerthella_lenta_DSM11767.CDS.1854_CDS or Eggerthella_lenta_DSM11767.CDS.1854) | -
Methenyltetrahydrofolate Cyclohydrolase | H2O + 5,10-Methenyltetrahydrofolate <-> 10-Formyltetrahydrofolate + H+ | cytosol | 1.5.1.15, 3.5.4.9 | (Eggerthella_lenta_DSM11767.CDS.1775 or Eggerthella_lenta_DSM11767.CDS.1775_CDS) or ((Eggerthella_lenta_DSM11767.CDS.1778_CDS or Eggerthella_lenta_DSM11767.CDS.1778) and (Eggerthella_lenta_DSM11767.CDS.1778 or Eggerthella_lenta_DSM11767.CDS.1778_CDS)) | -
Glutamate formiminotransferase (EC 2.1.2.5) @ Glutamate formyltransferase | 5-Formiminotetrahydrofolate + L-glutamate <-> N-Formimidoyl-L-glutamate + H+ + 5,6,7,8-Tetrahydrofolate | cytosol | - | Eggerthella_lenta_DSM11767.CDS.1370_CDS or Eggerthella_lenta_DSM11767.CDS.1370 | -
Glycine Cleavage System | Glycine + NAD+ + 5,6,7,8-Tetrahydrofolate -> CO2 + 5,10-Methylenetetrahydrofolate + NADH + Ammonium | cytosol | 1.4.4.2, 1.8.1.4, 2.1.2.10 | Eggerthella_lenta_DSM11767.CDS.2573_CDS or Eggerthella_lenta_DSM11767.CDS.2573 | -
Methylenetetrahydrofolate Dehydrogenase (NADP) | 5,10-Methylenetetrahydrofolate + NADP+ <-> 5,10-Methenyltetrahydrofolate + NADPH | cytosol | 1.5.1.5 | (Eggerthella_lenta_DSM11767.CDS.1778 or Eggerthella_lenta_DSM11767.CDS.1778_CDS) and (Eggerthella_lenta_DSM11767.CDS.1778 or Eggerthella_lenta_DSM11767.CDS.1778_CDS) | -
aminomethyltransferase | 5-formyltetrahydrofolate(2-) + H+ <-> H2O + 5,10-Methenyltetrahydrofolate | cytosol | - | Eggerthella_lenta_DSM11767.CDS.2573 or Eggerthella_lenta_DSM11767.CDS.2573_CDS | -
Formiminotetrahydrofolate Cyclodeaminase (Ec 4.3.1.4) | 5-Formiminotetrahydrofolate + 2 H+ <-> 5,10-Methenyltetrahydrofolate + Ammonium | cytosol | - | Eggerthella_lenta_DSM11767.CDS.1777_CDS or Eggerthella_lenta_DSM11767.CDS.1777 | -
rxn03005 | N2-Formyl-N1-(5-phospho-D-ribosyl)glycinamide + 2 H+ + 5,6,7,8-Tetrahydrofolate <-> N1-(5-Phospho-D-ribosyl)glycinamide + H2O + 5,10-Methenyltetrahydrofolate | cytosol | - | Eggerthella_lenta_DSM11767.CDS.2573 or Eggerthella_lenta_DSM11767.CDS.2573_CDS | -
Meso-diaminopimelate D-dehydrogenase | meso-2,6-Diaminoheptanedioate + H2O + NADP+ <-> H+ + L-2-Amino-6-oxopimelate + NADPH + Ammonium | cytosol | - | Eggerthella_lenta_DSM11767.CDS.488_CDS or Eggerthella_lenta_DSM11767.CDS.488 | -
dihydropteroate synthase | 2-Amino-4-hydroxy-6-hydroxymethyl-7,8-dihydropteridine + 4-Aminobenzoate -> Dihydropteroate + H2O | cytosol | - | Eggerthella_lenta_DSM11767.CDS.1743 or Eggerthella_lenta_DSM11767.CDS.1743_CDS | -
dihydrofolate synthase | ATP + Dihydropteroate + L-glutamate -> ADP + 7,8-Dihydrofolate + H+ + phosphate | cytosol | 6.3.2.12, 6.3.2.17 | (Eggerthella_lenta_DSM11767.CDS.1854 or Eggerthella_lenta_DSM11767.CDS.1854_CDS) and (Eggerthella_lenta_DSM11767.CDS.1854_CDS or Eggerthella_lenta_DSM11767.CDS.1854) | -
dihydropteroate synthase | 2-Amino-4-hydroxy-6-hydroxymethyl-7,8-dihydropteridine diphosphate + 4-Aminobenzoate -> Dihydropteroate + Diphosphate | cytosol | 2.5.1.15 | Eggerthella_lenta_DSM11767.CDS.1743_CDS or Eggerthella_lenta_DSM11767.CDS.1743 | -
tetrahydrofolate NADP oxidoreductase, reversed | Folate + H+ + 2 NADPH -> 2 NADP+ + 5,6,7,8-Tetrahydrofolate | cytosol | - | - | -
5-Formethyltetrahydrofolate Cyclo-Ligase | 5-formyltetrahydrofolate(2-) + ATP -> ADP + 5,10-Methenyltetrahydrofolate + phosphate | cytosol | 6.3.3.2 | Eggerthella_lenta_DSM11767.CDS.2503_CDS or Eggerthella_lenta_DSM11767.CDS.2503 | -
GTP 7, 8-8, 9-Dihydrolase | GTP + H2O -> Formamidopyrimidine nucleoside triphosphate | cytosol | 3.5.4.16 | (Eggerthella_lenta_DSM11767.CDS.3360_CDS or Eggerthella_lenta_DSM11767.CDS.3360) or (Eggerthella_lenta_DSM11767.CDS.1151_CDS or Eggerthella_lenta_DSM11767.CDS.1151) | -
Formamidopyrimidine Nucleoside Triphosphate 7, 8-8, 9-Dihydrolase | Formamidopyrimidine nucleoside triphosphate + H2O -> 2,5-Diaminopyrimidine nucleoside triphosphate + Formate + H+ | cytosol | 3.5.4.16 | (Eggerthella_lenta_DSM11767.CDS.3360_CDS or Eggerthella_lenta_DSM11767.CDS.3360) or (Eggerthella_lenta_DSM11767.CDS.1151_CDS or Eggerthella_lenta_DSM11767.CDS.1151) | -
GTP 7, 8-8, 9-Dihydrolase | 2,5-Diaminopyrimidine nucleoside triphosphate -> 2,5-Diamino-6-(5-triphosphoryl-3,4-trihydroxy-2-oxopentyl)- amino-4-oxopyrimidine | cytosol | 3.5.4.16 | (Eggerthella_lenta_DSM11767.CDS.3360 or Eggerthella_lenta_DSM11767.CDS.3360_CDS) or (Eggerthella_lenta_DSM11767.CDS.1151_CDS or Eggerthella_lenta_DSM11767.CDS.1151) | -
2-Amino-4-Hydroxy-6- (Erythro-1, 2, 3-Trihydroxypropyl) Dihydropteridine Triphosphate 7, 8-8, 9-Dihydrolase | 7,8-dihydroneopterin 3-triphosphate(4-) + H2O -> 2,5-Diamino-6-(5-triphosphoryl-3,4-trihydroxy-2-oxopentyl)- amino-4-oxopyrimidine | cytosol | 3.5.4.16 | (Eggerthella_lenta_DSM11767.CDS.3360 or Eggerthella_lenta_DSM11767.CDS.3360_CDS) or (Eggerthella_lenta_DSM11767.CDS.1151 or Eggerthella_lenta_DSM11767.CDS.1151_CDS) | -